Cardiolipin Biosynthesis CL(a-13:0/18:2(9Z,11Z)/i-20:0/i-18:0)[rac] (PW567915)

Organism: Bos taurus
Category: Metabolic
Propagated by homology from PW358908

Description
Cardiolipin (CL) is an important component of the inner mitochondrial membrane where it constitutes about 20% of the total lipid composition. It is essential for the optimal function of numerous enzymes that are involved in mitochondrial energy metabolism (Wikipedia). Cardiolipin biosynthesis occurs mainly in the mitochondria, but there also exists an alternative synthesis route for CDP-diacylglycerol that takes place in the endoplasmic reticulum. This second route may supplement this pathway. All membrane-localized enzymes are coloured dark green in the image. First, dihydroxyacetone phosphate (or glycerone phosphate) from glycolysis is used by the cytosolic enzyme glycerol-3-phosphate dehydrogenase [NAD(+)] to synthesize sn-glycerol 3-phosphate. Second, the mitochondrial outer membrane enzyme glycerol-3-phosphate acyltransferase esterifies an acyl-group to the sn-1 position of sn-glycerol 3-phosphate to form 1-acyl-sn-glycerol 3-phosphate (lysophosphatidic acid or LPA). Third, the enzyme 1-acyl-sn-glycerol-3-phosphate acyltransferase converts LPA into phosphatidic acid (PA or 1,2-diacyl-sn-glycerol 3-phosphate) by esterifying an acyl-group to the sn-2 position of the glycerol backbone. PA is then transferred to the inner mitochondrial membrane to continue cardiolipin synthesis. Fourth, magnesium-dependent phosphatidate cytidylyltransferase catalyzes the conversion of PA into CDP-diacylglycerol. Fifth, CDP-diacylglycerol--glycerol-3-phosphate 3-phosphatidyltransferase synthesizes phosphatidylglycerophosphate (PGP). Sixth, phosphatidylglycerophosphatase and protein-tyrosine phosphatase dephosphorylates PGP to form phosphatidylglycerol (PG). Last, cardiolipin synthase catalyzes the synthesis of cardiolipin by transferring a phosphatidyl group from a second CDP-diacylglycerol to PG. It requires a divalent metal cation cofactor.

Reactions among these elements
1. Dihydroxyacetone phosphate + NADH => Glycerol 3-phosphate + NAD; enzyme: Glycerol-3-phosphate dehydrogenase [NAD(+)], cytoplasmic (GPD1)
2. Anteisotridecanoyl-CoA + Glycerol 3-phosphate => Coenzyme A + LysoPA(a-13:0/0:0); enzyme: Glycerol-3-phosphate acyltransferase
3. LysoPA(a-13:0/0:0) + (9Z,11Z)-Octadecadienoyl-CoA => PA(a-13:0/18:2(9Z,11Z)) + Coenzyme A; enzyme: 1-Acyl-sn-glycerol-3-phosphate acyltransferase epsilon
4. Cytidine triphosphate + PA(a-13:0/18:2(9Z,11Z)) => Pyrophosphate + CDP-DG(a-13:0/18:2(9Z,11Z)); enzyme: Phosphatidate cytidylyltransferase 2
5. CDP-DG(a-13:0/18:2(9Z,11Z)) + Glycerol 3-phosphate => PGP(a-13:0/18:2(9Z,11Z)) + Cytidine monophosphate; enzyme: CDP-diacylglycerol--glycerol-3-phosphate 3-phosphatidyltransferase, mitochondrial

Proteins
Glycerol-3-phosphate dehydrogenase [NAD(+)], cytoplasmic (GPD1, Q5EA88); Glycerol-3-phosphate dehydrogenase [NAD(+)], cytoplasmic (GPD1, Q2HJE6); Phosphatidate cytidylyltransferase 2 (CDS2, A0JNC1); CDP-diacylglycerol--glycerol-3-phosphate 3-phosphatidyltransferase, mitochondrial (PGS1, Q2KJ28); Glycerol-3-phosphate acyltransferase; 1-Acyl-sn-glycerol-3-phosphate acyltransferase epsilon; Phosphatidylglycerophosphatase and protein-tyrosine phosphatase 1; Cardiolipin synthase

Genes in the diagram
GPAM, AGPAT4, PTPMT1, CRLS1

Metabolites
(9Z,11Z)-Octadecadienoyl-CoA; Anteisotridecanoyl-CoA; CDP-DG(a-13:0/18:2(9Z,11Z)); CDP-DG(i-20:0/i-18:0); Coenzyme A; Cytidine monophosphate; Cytidine triphosphate; Dihydroxyacetone phosphate; Glycerol 3-phosphate; Hydrogen Ion; LysoPA(a-13:0/0:0); NAD; NADH; PA(a-13:0/18:2(9Z,11Z)); PG(16:0/16:0); PGP(a-13:0/18:2(9Z,11Z)); Phosphate; Pyrophosphate; Water